# Lipopolysaccharide biosynthesis - Francisella tularensis subsp. tularensis SCHU S4 NR-28534
KEGG pathway ftq00540
Organism: Francisella tularensis subsp. tularensis SCHU S4 NR-28534 (Prokaryotes > Bacteria > other Gammaproteobacteria > Francisella)
Genes are placed on KEGG's reference pathway by orthology. The organism may not use every step.
Class: Metabolism > Glycan biosynthesis and metabolism

Lipopolysaccharide (LPS) is the major component of the outer membrane of Gram-negative bacteria consisting of three domains: a hydrophobic anchor called lipid A, a non-repeating core oligosaccharide (OS) and a repetitive glycan polymer called O-antigen or O-polysaccharide (O-PS). The enzymes for the biosynthesis of lipid A are well conserved among Gram-negative bacterial species. The core OS connecting lipid A with O-antigen is divided into inner and outer parts. Five core types, K-12 and R1-R4, are identified in Escherichia coli, with the common inner part composed of Kdo (ketodeoxyoctulosonic acid) and Hep (heptose) residues and the outer part made of various sugar residues. O-antigen is the most variable part used for serotyping of pathogenic Escherichia coli, where about 170 types are known. All three domains are involved in toxicity, pathogenicity, antimicrobial resistance and other activities.

## KDO2-lipid A biosynthesis, Raetz pathway, LpxL-LpxM type (module M00060, partly present)
1. UDP-N-acetyl-alpha-D-glucosamine => UDP-3-O-(3-hydroxytetradecanoyl)-N-acetylglucosamine. (3R)-3-Hydroxytetradecanoyl-[acyl-carrier protein] + UDP-N-acetyl-alpha-D-glucosamine <=> Acyl-carrier protein + UDP-3-O-(3-hydroxytetradecanoyl)-N-acetylglucosamine (R04567, EC 2.3.1.129). Catalysed by UDP-N-acetylglucosamine acyltransferase: lpxA (RO31_1844).
2. UDP-3-O-(3-hydroxytetradecanoyl)-N-acetylglucosamine => UDP-3-O-(3-hydroxytetradecanoyl)-D-glucosamine. UDP-3-O-(3-hydroxytetradecanoyl)-N-acetylglucosamine + H2O <=> UDP-3-O-(3-hydroxytetradecanoyl)-D-glucosamine + Acetate (R04587, EC 3.5.1.108). Catalysed by UDP-3-O-[3-hydroxymyristoyl] N-acetylglucosamine deacetylase: lpxC (RO31_0216).
3. UDP-3-O-(3-hydroxytetradecanoyl)-D-glucosamine => UDP-2,3-bis(3-hydroxytetradecanoyl)glucosamine. UDP-3-O-(3-hydroxytetradecanoyl)-D-glucosamine + (3R)-3-Hydroxytetradecanoyl-[acyl-carrier protein] <=> UDP-2,3-bis(3-hydroxytetradecanoyl)glucosamine + Acyl-carrier protein (R04550, EC 2.3.1.191). Catalysed by UDP-3-O-[3-hydroxymyristoyl] glucosamine N-acyltransferase: RO31_0324, RO31_1846.
4. UDP-2,3-bis(3-hydroxytetradecanoyl)glucosamine => Lipid X. UDP-2,3-bis(3-hydroxytetradecanoyl)glucosamine + H2O <=> UMP + Lipid X (R04549, EC 3.6.1.54). Catalysed by UDP-2,3-diacylglucosamine hydrolase: lpxH (RO31_0491).
5. UDP-2,3-bis(3-hydroxytetradecanoyl)glucosamine + Lipid X => Lipid A disaccharide. UDP-2,3-bis(3-hydroxytetradecanoyl)glucosamine + Lipid X <=> UDP + Lipid A disaccharide (R04606, EC 2.4.1.182). Catalysed by lipid-A-disaccharide synthase: lpxB (RO31_1843).
6. Lipid A disaccharide => 2,3,2'3'-Tetrakis(3-hydroxytetradecanoyl)-D-glucosaminyl-1,6-beta-D-glucosamine 1,4'-bisphosphate. ATP + Lipid A disaccharide <=> ADP + 2,3,2'3'-Tetrakis(3-hydroxytetradecanoyl)-D-glucosaminyl-1,6-beta-D-glucosamine 1,4'-bisphosphate (R04657, EC 2.7.1.130). Catalysed by tetraacyldisaccharide 4'-kinase: lpxK (RO31_0123).
7. 2,3,2'3'-Tetrakis(3-hydroxytetradecanoyl)-D-glucosaminyl-1,6-beta-D-glucosamine 1,4'-bisphosphate => 3-Deoxy-D-manno-octulosonyl-lipid IV(A). 2,3,2'3'-Tetrakis(3-hydroxytetradecanoyl)-D-glucosaminyl-1,6-beta-D-glucosamine 1,4'-bisphosphate + CMP-3-deoxy-D-manno-octulosonate <=> 3-Deoxy-D-manno-octulosonyl-lipid IV(A) + CMP (R04658, EC 2.4.99.12). Catalysed by 3-deoxy-D-manno-octulosonic-acid transferase: RO31_1835.
8. 3-Deoxy-D-manno-octulosonyl-lipid IV(A) => KDO2-lipid IVA. 3-Deoxy-D-manno-octulosonyl-lipid IV(A) + CMP-3-deoxy-D-manno-octulosonate <=> KDO2-lipid IVA + CMP (R05074, EC 2.4.99.13). Catalysed by 3-deoxy-D-manno-octulosonic-acid transferase: RO31_1835.
9. KDO2-lipid IVA => Lauroyl-KDO2-lipid IV(A). Dodecanoyl-[acyl-carrier protein] + KDO2-lipid IVA <=> Lauroyl-KDO2-lipid IV(A) + Acyl-carrier protein (R05146, EC 2.3.1.241). Catalysed by Kdo2-lipid IVA lauroyltransferase/acyltransferase: RO31_0266, RO31_0267.
10. Lauroyl-KDO2-lipid IV(A) => KDO2-lipid A. Reaction R05075. No gene is listed for this step.

## Further reactions
  Octadecanoyl-[acyl-carrier protein] + H. pylori KDO2-lipid IVA <=> Stearoyl-KDO2-lipid IVA + Acyl-carrier protein (R12193, EC 2.3.1.-). Catalysed by Kdo2-lipid IVA lauroyltransferase/acyltransferase: RO31_0266, RO31_0267.
  3-Deoxy-D-manno-octulosonyl-lipid IV(A) + CMP-3-deoxy-D-manno-octulosonate <=> Di[3-deoxy-D-manno-octulosonyl]-lipid IV(A) + CMP (R06285, EC 2.4.99.13). Catalysed by 3-deoxy-D-manno-octulosonic-acid transferase: RO31_1835.
